One subsystem of iEhel (maureencarey/paradigm), a genome-scale metabolic model of an organism or community that the file does not name: 56 reactions and 5 genes.
The model file names no subsystems; reactions are grouped by the subsystem or pathway that their identifiers have in BiGG, VMH, KEGG or MetaCyc, so a group may be only a fragment of its pathway.

- Ergosterol [extracellular] => Ergosterol [cytoplasm]. Ergosterol reversible transport, no gene assigned.
- Zymosterol [extracellular] => Zymosterol [cytoplasm]. Zymosterol reversible transport, no gene assigned.
- ATP [cytoplasm] + 2 Calcium [cytoplasm] + H2O [cytoplasm] => ADP [cytoplasm] + 2 Calcium [extracellular] + H+ [extracellular] + Phosphate [cytoplasm]. CAATPS, no gene assigned.
- ATP [cytoplasm] + H2O [cytoplasm] + Phosphatidylethanolamine (18:0/18:2(9Z,12Z)) [cytoplasm] => ADP [cytoplasm] + H+ [cytoplasm] + Phosphatidylethanolamine (18:0/18:2(9Z,12Z)) [extracellular] + Phosphate [cytoplasm]. Aminophospholipid translocase (pe1801829Z12Z), extracellular, no gene assigned.
- ATP [cytoplasm] + H2O [cytoplasm] + Phosphatidylethanolamine (18:1(11Z)/18:2(9Z,12Z)) [cytoplasm] => ADP [cytoplasm] + H+ [cytoplasm] + Phosphatidylethanolamine (18:1(11Z)/18:2(9Z,12Z)) [extracellular] + Phosphate [cytoplasm]. Aminophospholipid translocase (pe18111Z1829Z12Z), extracellular, no gene assigned.
- ATP [cytoplasm] + H2O [cytoplasm] + Phosphatidylethanolamine (18:1(11Z)/18:3(5Z,9Z,12Z)) [cytoplasm] => ADP [cytoplasm] + H+ [cytoplasm] + Phosphatidylethanolamine (18:1(11Z)/18:3(5Z,9Z,12Z)) [extracellular] + Phosphate [cytoplasm]. Aminophospholipid translocase (pe18111Z1835Z9Z12Z), extracellular, no gene assigned.
- ATP [cytoplasm] + H2O [cytoplasm] + Phosphatidylethanolamine (18:1(9Z)/18:1(9Z)) [cytoplasm] => ADP [cytoplasm] + H+ [cytoplasm] + Phosphatidylethanolamine (18:1(9Z)/18:1(9Z)) [extracellular] + Phosphate [cytoplasm]. Aminophospholipid translocase (pe1819Z1819Z), extracellular, no gene assigned.
- ATP [cytoplasm] + H2O [cytoplasm] + Phosphatidylethanolamine (18:1(9Z)/18:4(5Z,9Z,12Z,15Z)) [cytoplasm] => ADP [cytoplasm] + H+ [cytoplasm] + Phosphatidylethanolamine (18:1(9Z)/18:4(5Z,9Z,12Z,15Z)) [extracellular] + Phosphate [cytoplasm]. Aminophospholipid translocase (pe1819Z1845Z9Z12Z15Z), extracellular, no gene assigned.
- ATP [cytoplasm] + H2O [cytoplasm] + Phosphatidylglycerophosphate (1-(11Z)-octadecenoyl,2-hexadecanoyl, 18:1(11Z)/16:0) [cytoplasm] => ADP [cytoplasm] + H+ [cytoplasm] + Phosphatidylglycerophosphate (1-(11Z)-octadecenoyl,2-hexadecanoyl, 18:1(11Z)/16:0) [extracellular] + Phosphate [cytoplasm]. Aminophospholipid translocase (pgp18111Z160), extracellular, no gene assigned.
- Fecosterol [extracellular] => Fecosterol [cytoplasm]. Fecosterol reversible transport, no gene assigned.
- H+ [extracellular] + Peptide [extracellular] => H+ [cytoplasm] + Peptide [cytoplasm]. Peptide transport in via proton symport, no gene assigned.
- ATP [cytoplasm] + H2O [cytoplasm] + 1-Phosphatidyl-D-myo-inositol (1-(9Z)-octadecenoyl,2-hexadecanoyl, 18:1(9Z)/16:0) [cytoplasm] => ADP [cytoplasm] + H+ [cytoplasm] + 1-Phosphatidyl-D-myo-inositol (1-(9Z)-octadecenoyl,2-hexadecanoyl, 18:1(9Z)/16:0) [extracellular] + Phosphate [cytoplasm]. Aminophospholipid translocase (pail1819Z160), extracellular, no gene assigned.
- ATP [cytoplasm] + H2O [cytoplasm] + Phosphatidylethanolamine (18:0/18:1(9Z)) [cytoplasm] => ADP [cytoplasm] + H+ [cytoplasm] + Phosphatidylethanolamine (18:0/18:1(9Z)) [extracellular] + Phosphate [cytoplasm]. Aminophospholipid translocase (pe1801819Z), extracellular, no gene assigned.
- ATP [cytoplasm] + H2O [cytoplasm] + Phosphatidylethanolamine (18:1(9Z)/18:2(9Z,12Z)) [cytoplasm] => ADP [cytoplasm] + H+ [cytoplasm] + Phosphatidylethanolamine (18:1(9Z)/18:2(9Z,12Z)) [extracellular] + Phosphate [cytoplasm]. Aminophospholipid translocase (pe1819Z1829Z12Z), extracellular, no gene assigned.
- ATP [cytoplasm] + H2O [cytoplasm] + Phosphatidylglycerol (1-(11Z)-octadecenoyl,2-hexadecanoyl, 18:1(11Z)/16:0) [cytoplasm] => ADP [cytoplasm] + H+ [cytoplasm] + Phosphatidylglycerol (1-(11Z)-octadecenoyl,2-hexadecanoyl, 18:1(11Z)/16:0) [extracellular] + Phosphate [cytoplasm]. Aminophospholipid translocase (pg18111Z160), extracellular, no gene assigned.
- ATP [cytoplasm] + H2O [cytoplasm] + Phosphatidylglycerol (1-(9Z)-octadecenoyl,2-hexadecanoyl, 18:1(9Z)/16:0) [cytoplasm] => ADP [cytoplasm] + H+ [cytoplasm] + Phosphatidylglycerol (1-(9Z)-octadecenoyl,2-hexadecanoyl, 18:1(9Z)/16:0) [extracellular] + Phosphate [cytoplasm]. Aminophospholipid translocase (pg1819Z160), extracellular, no gene assigned.
- ATP [cytoplasm] + H2O [cytoplasm] + Phosphatidylglycerophosphate (1-(9Z)-octadecenoyl,2-hexadecanoyl, 18:1(9Z)/16:0) [cytoplasm] => ADP [cytoplasm] + H+ [cytoplasm] + Phosphatidylglycerophosphate (1-(9Z)-octadecenoyl,2-hexadecanoyl, 18:1(9Z)/16:0) [extracellular] + Phosphate [cytoplasm]. Aminophospholipid translocase (pgp1819Z160), extracellular, no gene assigned.
- Episterol [extracellular] => Episterol [cytoplasm]. Episterol reversible transport, no gene assigned.
- H+ [extracellular] + Sodium [cytoplasm] => H+ [cytoplasm] + Sodium [extracellular]. Sodium proton antiporter  HNA is 11, no gene assigned.
- ATP [cytoplasm] + H2O [cytoplasm] + Phosphatidylethanolamine (18:0/18:3(5Z,9Z,12Z)) [cytoplasm] => ADP [cytoplasm] + H+ [cytoplasm] + Phosphatidylethanolamine (18:0/18:3(5Z,9Z,12Z)) [extracellular] + Phosphate [cytoplasm]. Aminophospholipid translocase (pe1801835Z9Z12Z), extracellular, no gene assigned.
- ATP [cytoplasm] + H2O [cytoplasm] + Phosphatidylethanolamine (18:0/18:4(5Z,9Z,12Z,15Z)) [cytoplasm] => ADP [cytoplasm] + H+ [cytoplasm] + Phosphatidylethanolamine (18:0/18:4(5Z,9Z,12Z,15Z)) [extracellular] + Phosphate [cytoplasm]. Aminophospholipid translocase (pe1801845Z9Z12Z15Z), extracellular, no gene assigned.
- ATP [cytoplasm] + H2O [cytoplasm] + Phosphatidylethanolamine (18:1(11Z)/18:1(9Z)) [cytoplasm] => ADP [cytoplasm] + H+ [cytoplasm] + Phosphatidylethanolamine (18:1(11Z)/18:1(9Z)) [extracellular] + Phosphate [cytoplasm]. Aminophospholipid translocase (pe18111Z1819Z), extracellular, no gene assigned.
- ATP [cytoplasm] + H2O [cytoplasm] + Phosphatidylethanolamine (18:1(11Z)/18:4(5Z,9Z,12Z,15Z)) [cytoplasm] => ADP [cytoplasm] + H+ [cytoplasm] + Phosphatidylethanolamine (18:1(11Z)/18:4(5Z,9Z,12Z,15Z)) [extracellular] + Phosphate [cytoplasm]. Aminophospholipid translocase (pe18111Z1845Z9Z12Z15Z), extracellular, no gene assigned.
- ATP [cytoplasm] + H2O [cytoplasm] + Phosphatidylethanolamine (18:2(9Z,12Z)/18:3(5Z,9Z,12Z)) [cytoplasm] => ADP [cytoplasm] + H+ [cytoplasm] + Phosphatidylethanolamine (18:2(9Z,12Z)/18:3(5Z,9Z,12Z)) [extracellular] + Phosphate [cytoplasm]. Aminophospholipid translocase (pe1829Z12Z1835Z9Z12Z), extracellular, no gene assigned.
- L-Arginine [extracellular] + H+ [extracellular] => L-Arginine [cytoplasm] + H+ [cytoplasm]. L arganine reversible transport via proton symport, no gene assigned.
- Lanosterol [extracellular] => Lanosterol [cytoplasm]. Lanosterol reversible transport, no gene assigned.
- ATP [cytoplasm] + H2O [cytoplasm] + 1-Phosphatidyl-D-myo-inositol (1-(11Z)-octadecenoyl,2-hexadecanoyl, 18:1(11Z)/16:0) [cytoplasm] => ADP [cytoplasm] + H+ [cytoplasm] + 1-Phosphatidyl-D-myo-inositol (1-(11Z)-octadecenoyl,2-hexadecanoyl, 18:1(11Z)/16:0) [extracellular] + Phosphate [cytoplasm]. Aminophospholipid translocase (pail18111Z160), extracellular, no gene assigned.
- ATP [cytoplasm] + H2O [cytoplasm] + Phosphatidylethanolamine (18:1(9Z)/18:3(5Z,9Z,12Z)) [cytoplasm] => ADP [cytoplasm] + H+ [cytoplasm] + Phosphatidylethanolamine (18:1(9Z)/18:3(5Z,9Z,12Z)) [extracellular] + Phosphate [cytoplasm]. Aminophospholipid translocase (pe1819Z1835Z9Z12Z), extracellular, no gene assigned.
- ATP [cytoplasm] + H2O [cytoplasm] => ADP [cytoplasm] + H+ [extracellular] + Phosphate [cytoplasm]. ATPase  cytosolic (EC 3.6.3.3, 3.6.3.38, 3.6.3.28, 3.6.3.21, 3.6.3.32, 3.6.3.34, 3.6.3.31, 3.6.3.20, 3.6.3.47, 3.6.3.41, 3.6.4.3, 3.6.4.7, 3.6.3.51, 3.6.4.1, 3.6.4.11, 3.6.3.6, 3.6.3.26, 3.6.3.7, 3.6.3.4, 3.6.3.49, 3.6.4.6, 3.6.4.9, 3.6.3.11, 3.6.1.3, 3.6.3.22, 3.6.3.5, 3.6.3.29, 3.6.3.18, 3.6.3.42, 3.6.3.17, 3.6.3.44, 3.6.3.19, 3.6.3.2, 3.6.3.25, 3.6.3.14, 3.6.4.8, 3.6.3.43, 3.6.3.30, 3.6.3.23, 3.6.3.8, 3.6.3.37, 3.6.3.15, 3.6.3.48, 3.6.3.36, 3.6.3.12, 3.6.4.4, 3.6.3.27, 3.6.3.24, 3.6.3.52, 3.6.3.1, 3.6.4.5, 3.6.3.54, 3.6.3.39, 3.6.1.8, 3.6.4.13, 3.6.3.10, 3.6.3.16, 3.6.1.15, 3.6.1.5, 3.6.4.2, 3.6.3.33, 3.6.3.50, 3.6.3.35, 3.6.4.12, 3.6.3.9, 3.6.3.40, 3.6.4.10, 3.6.3.53, 3.6.3.46), encoded by KMI_020020 or KMI_031030 or KMI_050030 or KMI_110360 or KMI_110670.
- 4 Fe2+ [extracellular] + 4 H+ [extracellular] + O2 [extracellular] => 4 Iron (Fe3+) [cytoplasm] + 2 H2O [extracellular]. Ferric iron updtake (oxidizing), plasma membrane (EC 1.16.3.1), no gene assigned.
- Fe2+ [extracellular] + GTP [cytoplasm] + H2O [cytoplasm] => Fe2+ [cytoplasm] + GDP [cytoplasm] + H+ [cytoplasm] + Phosphate [cytoplasm]. Ferrous iron uptake (GTP-dependent), plasma membrane, no gene assigned.
- H+ [extracellular] + Zinc [extracellular] => H+ [cytoplasm] + Zinc [cytoplasm]. Zinc (Zn2+)-Iron (Fe2+) Permease (Zip), Tcdb:2.A.55.2.3, no gene assigned.
- L-Aspartate [extracellular] + 2 H+ [extracellular] => L-Aspartate [cytoplasm] + 2 H+ [cytoplasm]. Aspartate transport via proton symport (2 H), no gene assigned.
- L-Aspartate [extracellular] + 3 H+ [extracellular] => L-Aspartate [cytoplasm] + 3 H+ [cytoplasm]. L-asparate transport via proton symport (3 H), no gene assigned.
- H2O [extracellular] => H2O [cytoplasm]. H2O transport via diffusion, no gene assigned.
- ATP [cytoplasm] + Calcium [cytoplasm] + H2O [cytoplasm] => ADP [cytoplasm] + Calcium [extracellular] + H+ [extracellular] + Phosphate [cytoplasm]. Ca ATPase, no gene assigned.
- ATP [cytoplasm] + H2O [cytoplasm] + Protoheme C34H30FeN4O4 [cytoplasm] => ADP [cytoplasm] + H+ [cytoplasm] + Protoheme C34H30FeN4O4 [extracellular] + Phosphate [cytoplasm]. Heme Transport by ABCg2, no gene assigned.
- ATP [cytoplasm] + Coenzyme A [cytoplasm] + Hexadecanoate (n-C16:0) [extracellular] => AMP [cytoplasm] + Palmitoyl-CoA (n-C16:0CoA) [cytoplasm] + Diphosphate [cytoplasm]. Uptake of Hexadecanoate by the enterocytes (EC 6.2.1.3), no gene assigned.
- Hydrogen peroxide [extracellular] <=> Hydrogen peroxide [cytoplasm]. Hydrogen peroxide transport via diffusion, no gene assigned.
- L-Alanine [cytoplasm] + L-Methionine [extracellular] + Sodium [extracellular] => L-Alanine [extracellular] + L-Methionine [cytoplasm] + Sodium [cytoplasm]. Y+LAT2 Utilized transport, no gene assigned.
- Oxidized glutathione [extracellular] => Oxidized glutathione [cytoplasm]. Oxidized glutathione irreversible uniport, no gene assigned.
- Ammonium [extracellular] <=> Ammonium [cytoplasm]. Ammonia reversible transport, no gene assigned.
- Sulfite [cytoplasm] => Sulfite [extracellular]. Sulfite transport  efflux  cytosol to extracellular, no gene assigned.
- H+ [extracellular] + Prolyl-Prolyl-Proline [extracellular] => H+ [cytoplasm] + Prolyl-Prolyl-Proline [cytoplasm]. Transport of ProProPro, Extracellular, no gene assigned.
- H+ [extracellular] + Phenylalanyl-Seryl-Tryptophan [extracellular] => H+ [cytoplasm] + Phenylalanyl-Seryl-Tryptophan [cytoplasm]. Transport of PheSerTrp, Extracellular, no gene assigned.
- L-Alanine [cytoplasm] + Sodium [extracellular] + L-Threonine [extracellular] => L-Alanine [extracellular] + Sodium [cytoplasm] + L-Threonine [cytoplasm]. L-alanine/L-threonine Na-dependent exchange (Thr-L in), no gene assigned.
- IMP [extracellular] => IMP [cytoplasm]. Transport of IMP, no gene assigned.
- CO2 [extracellular] <=> CO2 [cytoplasm]. CO2 transporter via diffusion, no gene assigned.
- H+ [extracellular] + Phosphate [extracellular] => H+ [cytoplasm] + Phosphate [cytoplasm]. Phosphate reversible transport via symport, no gene assigned.
- H+ [extracellular] + Phenylalanyl-Phenylalaninyl-Asparagine [extracellular] => H+ [cytoplasm] + Phenylalanyl-Phenylalaninyl-Asparagine [cytoplasm]. Transport of PhePheAsn, Extracellular, no gene assigned.
- Urea CH4N2O [extracellular] <=> Urea CH4N2O [cytoplasm]. Urea transport via facilitate diffusion, no gene assigned.
- L-Alanine [cytoplasm] + L-Histidine [extracellular] => L-Alanine [extracellular] + L-Histidine [cytoplasm]. Amino Acid-Polyamine-Organocation (APC) TCDB:2.A.3.8.15, no gene assigned.
- H+ [extracellular] + Tyrosyl-Phenylalanyl-Tyrosine [extracellular] => H+ [cytoplasm] + Tyrosyl-Phenylalanyl-Tyrosine [cytoplasm]. Transport of TyrPhetyr, Extracellular, no gene assigned.
- O2 [extracellular] <=> O2 [cytoplasm]. O2 transport  diffusion, no gene assigned.
- ATP [cytoplasm] + H2O [cytoplasm] + Sulfate [cytoplasm] => ADP [cytoplasm] + H+ [cytoplasm] + Phosphate [cytoplasm] + Sulfate [extracellular]. Active transport, no gene assigned.
- 2 Bicarbonate [cytoplasm] + Sulfate [extracellular] => 2 Bicarbonate [extracellular] + Sulfate [cytoplasm]. Sulfate transport via bicarbonate countertransport, no gene assigned.

Subsystem: Transport, extracellular